Path2Models BMID000000142513: Purine metabolism
Organism: Acinetobacter baumannii MDR-TJ
83 reactions and 65 genes.
The model assigns no subsystems; reactions are grouped by the KEGG pathway of their KEGG reaction, so a group may be only a fragment of its pathway. Arrows are two-way because the pipeline did not curate directions.

1. ATP:D-ribose-5-phosphate diphosphotransferase (MNXR55861_i), EC 2.7.6.1
   H(+) + AMP + 5-phosphoribosyl diphosphate <-> ATP + D-ribose 5-phosphate  (intracellular)
   Genes: ABTJ_01837 or ABTJ_02983
   KEGG R01049

2. D-Ribose 1,5-phosphomutase (MNXR55844_i), EC 5.4.2.2, 5.4.2.7
   alpha-D-ribose 1-phosphate(2-) <-> D-ribose 5-phosphate  (intracellular)
   Genes: ABTJ_02925
   KEGG R01057

3. ADP-ribose ribophosphohydrolase (MNXR54983_i), EC 3.6.1.-, 3.6.1.13, 3.6.1.21, 3.6.1.53
   H2O + ADP-D-ribose <-> 2 H(+) + AMP + D-ribose 5-phosphate  (intracellular)
   Genes: ABTJ_03524
   KEGG R01054

4. 5'-Inosinate phosphoribohydrolase (MNXR56494_i), EC 3.2.2.12
   hypoxanthine + D-ribose 5-phosphate <-> IMP(2-) + H2O  (intracellular)
   Genes: ABTJ_03829
   KEGG R01128

5. IMP:L-aspartate ligase (GDP-forming) (MNXR54990_i), EC 6.3.4.4
   H(+) + IMP(2-) + L-aspartate(1-) + GTP <-> 2 H(+) + GDP(2-) + N(6)-(1,2-dicarboxylatoethyl)-AMP(4-) + phosphate  (intracellular)
   Genes: ABTJ_02551
   KEGG R01135

6. N6-(1,2-dicarboxyethyl)AMP AMP-lyase (fumarate-forming) (MNXR514_i), EC 4.3.2.2
   AMP + fumarate(2-) <-> N(6)-(1,2-dicarboxylatoethyl)-AMP(4-)  (intracellular)
   Genes: ABTJ_01067
   KEGG R01083

7. 2'-Deoxyguanosine 5'-diphosphate:oxidized-thioredoxin 2'-oxidoreductase (MNXR55888_i), EC 1.17.4.1
   thioredoxin + GDP(2-) <-> thioredoxin disulfide + H2O + dGDP  (intracellular)
   Genes: ABTJ_03068 or ABTJ_03070
   KEGG R02019

8. ATP:dGMP phosphotransferase (MNXR55214_i), EC 2.7.4.12, 2.7.4.8
   dGDP + ADP <-> ATP + dGMP(2-)  (intracellular)
   Genes: ABTJ_00320
   KEGG R02090

9. 2'-Deoxyguanosine 5'-monophosphate phosphohydrolase (MNXR3881_i), EC 3.1.3.2, 3.1.3.31, 3.1.3.5, 3.1.3.6, 3.6.1.11
   H2O + dGMP(2-) <-> 2'-deoxyguanosine + phosphate  (intracellular)
   Genes: ABTJ_01075 or ABTJ_01913
   KEGG R01968

10. dGTP triphosphohydrolase (MNXR3905_i), EC 3.1.5.1
   H2O + dGTP(3-) <-> H(+) + triphosphate(4-) + 2'-deoxyguanosine  (intracellular)
   Genes: ABTJ_00887
   KEGG R01856

11. ATP:deoxyguanosine 5'-phosphotransferase (MNXR1527_i), EC 2.7.1.113, 2.7.1.74
   H(+) + dGMP(2-) + ADP <-> ATP + 2'-deoxyguanosine  (intracellular)
   Genes: ABTJ_01075 or ABTJ_01913
   KEGG R01967

12. 2'-Deoxyguanosine 5'-triphosphate diphosphohydrolase (MNXR3894_i), EC 3.5.4.25, 3.6.1.-, 3.6.1.19, 3.6.1.23, 3.6.1.55, 3.6.1.56
   H2O + dGTP(3-) <-> H(+) + diphosphate(3-) + dGMP(2-)  (intracellular)
   Genes: ABTJ_03305
   KEGG R01855

13. 5-phosphoribosylamine:diphosphate phospho-alpha-D-ribosyltransferase (glutamate-amidating) (MNXR55597_i), EC 2.4.2.14
   H2O + L-glutamine zwitterion + 5-phosphoribosyl diphosphate <-> diphosphate(3-) + 5-phosphonato-D-ribosylaminium(1-) + L-glutamate  (intracellular)
   Genes: ABTJ_01266
   KEGG R01072

14. Xanthosine-5'-phosphate:L-glutamine amido-ligase (AMP-forming) (MNXR32727_i), EC 6.3.4.1, 6.3.5.2
   H2O + 5'-xanthylate(2-) + ATP + L-glutamine zwitterion <-> 2 H(+) + diphosphate(3-) + GMP(3-) + AMP + L-glutamate  (intracellular)
   Genes: ABTJ_01438 or ABTJ_03673
   KEGG R01231

15. 5'-Phosphoribosylformylglycinamide:L-glutamine amido-ligase (ADP-forming) (MNXR55855_i), EC 6.3.5.3
   H2O + ATP + L-glutamine zwitterion + N(2)-formyl-N(1)-(5-phospho-D-ribosyl)glycinamide(2-) <-> H(+) + 2-(Formamido)-N1-(5-prime-phosphoribosyl)acetamidine + ADP + L-glutamate + phosphate  (intracellular)
   Genes: ABTJ_00888
   KEGG R04463

16. 2-(Formamido)-N1-(5-phosphoribosyl)acetamidine cyclo-ligase (ADP-forming) (MNXR55853_i), EC 6.3.3.1
   H(+) + ATP + 2-(Formamido)-N1-(5-prime-phosphoribosyl)acetamidine <-> H(+) + 5-amino-1-(5-phosphonato-D-ribosyl)imidazol-3-ium + ADP + phosphate  (intracellular)
   Genes: ABTJ_00867
   KEGG R04208

17. 5-amino-1-(5-phospho-D-ribosyl)imidazole:carbon-dioxide ligase (ADP-forming) (MNXR590_i), EC 6.3.4.18
   2 H(+) + 5-carboxylatoamino-1-(5-O-phosphonato-D-ribosyl)imidazole(3-) + ADP + phosphate <-> ATP + 5-amino-1-(5-phosphonato-D-ribosyl)imidazol-3-ium + bicarbonate  (intracellular)
   Genes: ABTJ_03817
   KEGG R07404

18. Xanthosine-5'-phosphate:ammonia ligase (AMP-forming) (MNXR2788_i), EC 6.3.4.1, 6.3.5.2
   2 H(+) + diphosphate(3-) + GMP(3-) + AMP <-> NH4(+) + 5'-xanthylate(2-) + ATP  (intracellular)
   Genes: ABTJ_01438 or ABTJ_03673
   KEGG R01230

19. Deoxyadenosine aminohydrolase (MNXR1403_i), EC 3.5.4.17, 3.5.4.4
   H(+) + H2O + 2'-deoxyadenosine <-> NH4(+) + 2'-deoxyinosine  (intracellular)
   Genes: ABTJ_02560 or ABTJ_03114
   KEGG R02556

20. Adenosine aminohydrolase (MNXR466_i), EC 3.5.4.4
   H(+) + H2O + adenosine <-> NH4(+) + inosine  (intracellular)
   Genes: ABTJ_02560 or ABTJ_03114
   KEGG R01560

21. Inosine 5'-monophosphate phosphohydrolase (MNXR3873_i), EC 3.1.3.1, 3.1.3.31, 3.1.3.5
   inosine + phosphate <-> IMP(2-) + H2O  (intracellular)
   Genes: ABTJ_01075 or ABTJ_01913
   KEGG R01126

22. IMP:NAD+ oxidoreductase (MNXR3100_i), EC 1.1.1.205
   H(+) + NADH(2-) + 5'-xanthylate(2-) <-> IMP(2-) + H2O + NAD(+)  (intracellular)
   Genes: ABTJ_00163
   KEGG R01130

23. IMP:diphosphate phospho-D-ribosyltransferase (MNXR55640_i), EC 2.4.2.8
   hypoxanthine + 5-phosphoribosyl diphosphate <-> diphosphate(3-) + IMP(2-)  (intracellular)
   Genes: ABTJ_03829
   KEGG R01132

24. Inosine 5'-triphosphate pyrophosphohydrolase (MNXR3904_i), EC 3.6.1.-, 3.6.1.19, 3.6.1.8
   H2O + ITP(3-) <-> H(+) + diphosphate(3-) + IMP(2-)  (intracellular)
   Genes: ABTJ_03305
   KEGG R00720

25. IMP 1,2-hydrolase (decyclizing) (MNXR3099_i), EC 2.1.2.3, 3.5.4.10
   IMP(2-) + H2O <-> 5-formamido-1-(5-phospho-D-ribosyl)imidazole-4-carboxamide(2-)  (intracellular)
   Genes: ABTJ_01355
   KEGG R01127

26. 10-Formyltetrahydrofolate:5'-phosphoribosyl-5-amino-4-imidazolecarboxamide formyltransferase (MNXR588_i), EC 2.1.2.3
   10-formyltetrahydrofolate(2-) + 5-amino-1-(5-phospho-D-ribosyl)imidazole-4-carboxamide(2-) <-> 5-formamido-1-(5-phospho-D-ribosyl)imidazole-4-carboxamide(2-) + (6S)-5,6,7,8-tetrahydrofolate  (intracellular)
   Genes: ABTJ_01355 or ABTJ_00866 or ABTJ_02196
   KEGG R04560

27. 5-formaminoimidazole-4-carboxamide-1-beta-D-ribofuranosyl 5'-monophosphate synthetase (MNXR589_i), EC 6.3.4.-
   ATP + 5-amino-1-(5-phospho-D-ribosyl)imidazole-4-carboxamide(2-) + formate <-> 5-formamido-1-(5-phospho-D-ribosyl)imidazole-4-carboxamide(2-) + ADP + phosphate  (intracellular)
   Genes: ABTJ_01355
   KEGG R06975

28. 10-Formyltetrahydrofolate:5'-phosphoribosylglycinamide formyltransferase (MNXR2551_i), EC 2.1.2.2
   H(+) + N(2)-formyl-N(1)-(5-phospho-D-ribosyl)glycinamide(2-) + (6S)-5,6,7,8-tetrahydrofolate <-> 10-formyltetrahydrofolate(2-) + N(1)-(5-phospho-D-ribosyl)glycinamide(1-)  (intracellular)
   Genes: ABTJ_00866 or ABTJ_02196 or ABTJ_01355
   KEGG R04325

29. 5-Phospho-D-ribosylamine:glycine ligase (ADP-forming) (MNXR4421_i), EC 6.3.4.13
   H(+) + N(1)-(5-phospho-D-ribosyl)glycinamide(1-) + ADP + phosphate <-> glycine + ATP + 5-phosphonato-D-ribosylaminium(1-)  (intracellular)
   Genes: ABTJ_01354
   KEGG R04144

30. ATP:polynucleotide adenylyltransferase (MNXR59150_i), EC 2.7.7.19, 2.7.7.48, 2.7.7.6
   ATP + A 3'-phosphopolynucleotide <-> diphosphate(3-) + A 3'-phosphopolynucleotide  (intracellular)
   Genes: ABTJ_00319 or ABTJ_00436 or ABTJ_03487 or ABTJ_03488
   KEGG R00435

31. polyribonucleotide:phosphate adenylyltransferase (MNXR59152_i), EC 2.7.7.8
   A 3'-phosphopolynucleotide + phosphate <-> A 3'-phosphopolynucleotide + ADP  (intracellular)
   Genes: ABTJ_03414
   KEGG R00437

32. polyribonucleotide:phosphate guanylyltransferase (MNXR59154_i), EC 2.7.7.8
   A 3'-phosphopolynucleotide + phosphate <-> GDP(2-) + A 3'-phosphopolynucleotide  (intracellular)
   Genes: ABTJ_03414
   KEGG R00439

33. GTP:RNA guanylyltransferase (DNA-directed) (MNXR59156_i), EC 2.7.7.48, 2.7.7.6
   A 3'-phosphopolynucleotide + GTP <-> diphosphate(3-) + A 3'-phosphopolynucleotide  (intracellular)
   Genes: ABTJ_00319 or ABTJ_00436 or ABTJ_03487 or ABTJ_03488
   KEGG R00441

34. Deoxyadenosine 5'-triphosphate:DNA deoxynucleotidyltransferase (DNA-directed) (MNXR14582_i), EC 2.7.7.7
   diphosphate(3-) + DNA <-> dATP + DNA  (intracellular)
   Genes: ABTJ_00002 or ABTJ_01493 or ABTJ_02103 or ABTJ_02206 or ABTJ_03169 or ABTJ_03238 or ABTJ_03546
   KEGG R00375

35. ATP:dADP phosphotransferase (MNXR55765_i), EC 2.7.4.6
   ATP + dADP <-> dATP + ADP  (intracellular)
   Genes: ABTJ_03277
   KEGG R01137

36. dATP:pyruvate 2-O-phosphotransferase (MNXR59224_i), EC 2.7.1.40
   pyruvate + dATP <-> H(+) + dADP + phosphoenolpyruvate  (intracellular)
   Genes: ABTJ_03277
   KEGG R01138

37. 2'-Deoxyadenosine 5'-diphosphate:oxidized-thioredoxin 2'-oxidoreductase (MNXR55886_i), EC 1.17.4.1
   thioredoxin + ADP <-> thioredoxin disulfide + H2O + dADP  (intracellular)
   Genes: ABTJ_03068 or ABTJ_03070
   KEGG R02017

38. ATP:dAMP phosphotransferase (MNXR55198_i), EC 2.7.4.11, 2.7.4.3
   dADP + ADP <-> ATP + dAMP  (intracellular)
   Genes: ABTJ_02788
   KEGG R01547

39. 2'-Deoxyadenosine 5'-monophosphate phosphohydrolase (MNXR3879_i), EC 3.1.3.5
   H2O + dAMP <-> 2'-deoxyadenosine + phosphate  (intracellular)
   Genes: ABTJ_01075 or ABTJ_01913
   KEGG R02088

40. ATP:deoxyadenosine 5'-phosphotransferase (MNXR1405_i), EC 2.7.1.74, 2.7.1.76
   H(+) + dAMP + ADP <-> ATP + 2'-deoxyadenosine  (intracellular)
   Genes: ABTJ_01075 or ABTJ_01913
   KEGG R02089

41. ATP:pyruvate 2-O-phosphotransferase (MNXR4545_i), EC 2.7.1.40
   pyruvate + ATP <-> H(+) + ADP + phosphoenolpyruvate  (intracellular)
   Genes: ABTJ_03277 or ABTJ_01377
   KEGG R00200

42. GTP:pyruvate 2-O-phosphotransferase (MNXR59149_i), EC 2.7.1.40
   H(+) + pyruvate + GTP <-> H(+) + GDP(2-) + phosphoenolpyruvate  (intracellular)
   Genes: ABTJ_03277
   KEGG R00430

43. ATP:GMP phosphotransferase (MNXR55568_i), EC 2.7.4.8
   H(+) + GMP(3-) + ATP <-> GDP(2-) + ADP  (intracellular)
   Genes: ABTJ_00320
   KEGG R00332

44. guanosine-3',5'-bis(diphosphate) 3'-diphosphohydrolase (MNXR55843_i), EC 3.1.7.2
   H(+) + guanosine 3',5'-bis(diphosphate) + H2O <-> diphosphate(3-) + GDP(2-)  (intracellular)
   Genes: ABTJ_00318
   KEGG R00336

45. ATP:GDP phosphotransferase (MNXR55757_i), EC 2.7.4.6, 2.7.4.8
   H(+) + GTP + ADP <-> ATP + GDP(2-)  (intracellular)
   Genes: ABTJ_03277
   KEGG R00330

46. XMP:pyrophosphate phosphoribosyltransferase (MNXR56050_i), EC 2.4.2.22, 2.4.2.8
   9H-xanthine + 5-phosphoribosyl diphosphate <-> diphosphate(3-) + 5'-xanthylate(2-)  (intracellular)
   Genes: ABTJ_03829 or ABTJ_00463
   KEGG R02142

47. GMP:diphosphate 5-phospho-alpha-D-ribosyltransferase (MNXR55611_i), EC 2.4.2.22, 2.4.2.7, 2.4.2.8
   guanine + 5-phosphoribosyl diphosphate <-> diphosphate(3-) + GMP(3-)  (intracellular)
   Genes: ABTJ_03829 or ABTJ_00463
   KEGG R01229

48. Guanosine 5'-monophosphate phosphohydrolase (MNXR3882_i), EC 3.1.3.1, 3.1.3.2, 3.1.3.25, 3.1.3.31, 3.1.3.5, 3.1.3.6, 3.6.1.11
   guanosine + phosphate <-> GMP(3-) + H2O  (intracellular)
   Genes: ABTJ_01075 or ABTJ_01913
   KEGG R01227

49. GTP diphosphohydrolase (diphosphate-forming) (MNXR3897_i), EC 3.5.4.25, 3.6.1.19, 3.6.1.55, 3.6.1.8, 3.6.1.9
   H2O + GTP <-> H(+) + diphosphate(3-) + GMP(3-)  (intracellular)
   Genes: ABTJ_03305
   KEGG R00426

50. Deoxyguanosine 5'-triphosphate:DNA deoxynucleotidyltransferase (DNA-directed) (MNXR14583_i), EC 2.7.7.7
   diphosphate(3-) + DNA <-> dGTP(3-) + DNA  (intracellular)
   Genes: ABTJ_00002 or ABTJ_01493 or ABTJ_02103 or ABTJ_02206 or ABTJ_03169 or ABTJ_03238 or ABTJ_03546
   KEGG R00376

51. ATP:dGDP phosphotransferase (MNXR55762_i), EC 2.7.4.6
   H(+) + ATP + dGDP <-> dGTP(3-) + ADP  (intracellular)
   Genes: ABTJ_03277
   KEGG R01857

52. dGTP:pyruvate 2-O-phosphotransferase (MNXR59293_i), EC 2.7.1.40
   pyruvate + dGTP(3-) <-> H(+) + dGDP + phosphoenolpyruvate  (intracellular)
   Genes: ABTJ_03277
   KEGG R01858

53. ATP:sulfate adenylyltransferase (MNXR4764_i), EC 2.7.7.4
   H(+) + ATP + sulfate <-> diphosphate(3-) + adenosine 5'-phosphosulfate  (intracellular)
   Genes: ABTJ_02809 or ABTJ_02810
   KEGG R00529

54. ATP:adenylylsulfate 3'-phosphotransferase (MNXR513_i), EC 2.7.1.25
   H(+) + 3'-phosphoadenosine-5'-phosphosulfate + ADP <-> adenosine 5'-phosphosulfate + ATP  (intracellular)
   Genes: ABTJ_02064
   KEGG R00509

55. XTP pyrophosphohydrolase (MNXR3896_i), EC 3.6.1.-, 3.6.1.19
   H(+) + diphosphate(3-) + 5'-xanthylate(2-) <-> XTP(3-) + H2O  (intracellular)
   Genes: ABTJ_03305
   KEGG R02720

56. 2'-Deoxyinosine-5'-triphosphate pyrophosphohydrolase (MNXR55792_i), EC 3.6.1.-, 3.6.1.19
   dITP + H2O <-> H(+) + diphosphate(3-) + dIMP  (intracellular)
   Genes: ABTJ_03305
   KEGG R03531

57. Xanthosine 5'-phosphate phosphohydrolase (MNXR3872_i), EC 3.1.3.5
   H2O + 5'-xanthylate(2-) <-> xanthosine + phosphate  (intracellular)
   Genes: ABTJ_01075 or ABTJ_01913
   KEGG R02719

58. hypoxanthine:NAD+ oxidoreductase (MNXR3054_i), EC 1.1.1.204, 1.17.1.4
   H2O + hypoxanthine + NAD(+) <-> H(+) + NADH(2-) + 9H-xanthine  (intracellular)
   Genes: ABTJ_01153 or ABTJ_01154
   KEGG R01768

59. xanthine:NAD+ oxidoreductase (MNXR5348_i), EC 1.1.1.204, 1.17.1.4
   H(+) + NADH(2-) + 7,9-dihydro-1H-purine-2,6,8(3H)-trione <-> 9H-xanthine + H2O + NAD(+)  (intracellular)
   Genes: ABTJ_01153 or ABTJ_01154
   KEGG R02103

60. urate,NADH:oxygen oxidoreductase (5-hydroxyisourate forming) (MNXR8992_i), EC 1.14.13.113
   H(+) + NADH(2-) + dioxygen + 7,9-dihydro-1H-purine-2,6,8(3H)-trione <-> 5-hydroxyisouric acid + H2O + NAD(+)  (intracellular)
   Genes: ABTJ_00125
   KEGG R09514

61. 5-hydroxyisourate amidohydrolase (MNXR8375_i), EC 3.5.2.17
   H(+) + 5-hydroxy-2-oxo-4-ureido-2,5-dihydro-1H-imidazole-5-carboxylate <-> 5-hydroxyisouric acid + H2O  (intracellular)
   Genes: ABTJ_00128
   KEGG R06601

62. Urate:oxygen oxidoreductase (MNXR7357_i), EC 1.7.3.3
   H2O + dioxygen + 7,9-dihydro-1H-purine-2,6,8(3H)-trione <-> 5-hydroxyisouric acid + hydrogen peroxide  (intracellular)
   Genes: ABTJ_00125
   KEGG R02106

63. Guanine aminohydrolase (MNXR2844_i), EC 3.5.4.3
   H(+) + H2O + guanine <-> NH4(+) + 9H-xanthine  (intracellular)
   Genes: ABTJ_03827
   KEGG R01676

64. Urea amidohydrolase (MNXR5297_i), EC 3.5.1.5
   2 H(+) + urea + H2O <-> CO(2) + 2 NH4(+)  (intracellular)
   Genes: ABTJ_02797 or ABTJ_02798 or ABTJ_02799
   KEGG R00131

65. (S)-ureidoglycolate amidohydrolase (decarboxylating) (MNXR5248_i), EC 3.5.3.19
   2 H(+) + H2O + (-)-ureidoglycolate <-> CO(2) + 2 NH4(+) + glyoxylate  (intracellular)
   Genes: ABTJ_00123
   KEGG R00469

66. 2-oxo-4-hydroxy-4-carboxy-5-ureidoimidazoline decarboxylase (MNXR60197_i), EC 4.1.1.-, 4.1.1.n1
   H(+) + 5-hydroxy-2-oxo-4-ureido-2,5-dihydro-1H-imidazole-5-carboxylate <-> CO(2) + Allantoin  (intracellular)
   Genes: ABTJ_00129
   KEGG R06604, R06605

67. Allantoin amidohydrolase (MNXR55024_i), EC 3.5.2.5
   H2O + Allantoin <-> H(+) + allantoate  (intracellular)
   Genes: ABTJ_00130
   KEGG R02424, R02425

68. Allantoate amidinohydrolase (MNXR665_i), EC 3.5.3.4
   H2O + allantoate <-> urea + (-)-ureidoglycolate  (intracellular)
   Genes: ABTJ_00124
   KEGG R02422

69. (S)(+)-Allantoin racemase (MNXR55026_i), EC 5.1.99.3
   Allantoin <-> Allantoin  (intracellular)
   Genes: ABTJ_02227
   KEGG R03925

70. Hypoxanthine:oxygen oxidoreductase (MNXR5351_i), EC 1.17.1.4, 1.17.3.2, 1.2.3.11
   H2O + hypoxanthine + dioxygen <-> 9H-xanthine + hydrogen peroxide  (intracellular)
   Genes: ABTJ_01153 or ABTJ_01154
   KEGG R01769

71. Xanthine:oxygen oxidoreductase (MNXR5352_i), EC 1.17.3.2
   hydrogen peroxide + 7,9-dihydro-1H-purine-2,6,8(3H)-trione <-> 9H-xanthine + H2O + dioxygen  (intracellular)
   Genes: ABTJ_01153 or ABTJ_01154
   KEGG R02107

72. 1-(5'-Phosphoribosyl)-5-amino-4-(N-succinocarboxamide)-imidazole AMP-lyase (MNXR515_i), EC 4.3.2.2
   (2S)-2-[5-amino-1-(5-O-phosphonato-beta-D-ribosyl)imidazole-4-carboxamido]succinate <-> 5-amino-1-(5-phospho-D-ribosyl)imidazole-4-carboxamide(2-) + fumarate(2-)  (intracellular)
   Genes: ABTJ_01067
   KEGG R04559

73. 1-(5-Phosphoribosyl)-5-amino-4-carboxyimidazole:L-aspartate ligase (ADP-forming) (MNXR4425_i), EC 6.3.2.6
   H(+) + (2S)-2-[5-amino-1-(5-O-phosphonato-beta-D-ribosyl)imidazole-4-carboxamido]succinate + ADP + phosphate <-> ATP + L-aspartate(1-) + 5-amino-1-(5-phosphonato-D-ribosyl)imidazole-4-carboxylate  (intracellular)
   Genes: ABTJ_00059
   KEGG R04591

74. 5-carboxyamino-1-(5-phospho-D-ribosyl)imidazole carboxymutase (MNXR591_i), EC 5.4.99.18
   5-amino-1-(5-phosphonato-D-ribosyl)imidazole-4-carboxylate <-> 5-carboxylatoamino-1-(5-O-phosphonato-D-ribosyl)imidazole(3-)  (intracellular)
   Genes: ABTJ_03818
   KEGG R07405

75. ATP:ADP phosphatransferase (MNXR883_i), EC 2.4.2.12, 2.7.4.6, 3.6.4.10
   ATP + ADP <-> ATP + ADP  (intracellular)
   Genes: ABTJ_03277
   KEGG R00124

76. ATP:AMP phosphotransferase (MNXR479_i), EC 2.7.4.3
   AMP + ATP <-> 2 ADP  (intracellular)
   Genes: ABTJ_02788
   KEGG R00127

77. ATP:IDP phosphotransferase (MNXR55766_i), EC 2.7.4.6
   H(+) + ATP + IDP <-> ITP(3-) + ADP  (intracellular)
   Genes: ABTJ_03277
   KEGG R00722

78. guanosine 3'-diphosphate 5'-triphosphate 5'-phosphohydrolase (MNXR55609_i), EC 3.6.1.11, 3.6.1.40
   2 H(+) + guanosine 3',5'-bis(diphosphate) + phosphate <-> H(+) + guanosine 3'-diphosphate 5'-triphosphate + H2O  (intracellular)
   Genes: ABTJ_03174
   KEGG R03409

79. ATP:GTP 3'-diphosphotransferase (MNXR55610_i), EC 2.7.6.5
   H(+) + AMP + guanosine 3'-diphosphate 5'-triphosphate <-> ATP + GTP  (intracellular)
   Genes: ABTJ_03202
   KEGG R00429

80. P1,P4-bis(5'-adenosyl)-tetraphosphate nucleotidebisphosphohydrolase (MNXR734_i), EC 3.6.1.41
   2 H(+) + 2 ADP <-> P(1),P(4)-bis(5'-adenosyl) tetraphosphate(4-) + H2O  (intracellular)
   Genes: ABTJ_00502
   KEGG R00125

81. ATP:dIDP phosphotransferase (MNXR55758_i), EC 2.7.4.6
   dIDP + ATP <-> dITP + ADP  (intracellular)
   Genes: ABTJ_03277
   KEGG R03530

82. ATP:adenosine 5'-phosphotransferase (MNXR486_i), EC 2.7.1.20, 2.7.1.74
   H(+) + AMP + ADP <-> adenosine + ATP  (intracellular)
   Genes: ABTJ_01075 or ABTJ_01913
   KEGG R00185

83. Adenosine 5'-monophosphate phosphohydrolase (MNXR3880_i), EC 3.1.3.1, 3.1.3.2, 3.1.3.31, 3.1.3.5, 3.1.3.6, 3.6.1.11, 3.6.1.5, 3.6.1.9
   adenosine + phosphate <-> AMP + H2O  (intracellular)
   Genes: ABTJ_01075 or ABTJ_01913
   KEGG R00183